GCA_042849935.1 (dienerlab/2026_strain_course): melibiose degradation
Organism: an organism or community that the file does not name
31 reactions and 1 gene.

1. Galactosylglycerol galactohydrolase (rxn00819_c0), EC 3.2.1.22
   H2O + Galactosylglycerol -> Glycerol + Galactose  (cytosol)
   Genes: BAABZL010000001_1_2352

2. 3-O-alpha-D-Galactosyl-1D-myo-inositol galactohydrolase (rxn00890_c0), EC 3.2.1.22
   H2O + Galactinol -> Galactose + L-Inositol  (cytosol)
   Genes: BAABZL010000001_1_2352

3. Epimelibiose galactohydrolase (rxn00977_c0), EC 3.2.1.22
   H2O + Epimelibiose -> Galactose + D-Mannose  (cytosol)
   Genes: BAABZL010000001_1_2352

4. Melibiitol galactohydrolase (rxn02093_c0), EC 3.2.1.22
   H2O + Melibiitol -> Galactose + Sorbitol  (cytosol)
   Genes: BAABZL010000001_1_2352

5. D-Galactosyl-D-galactosyl-D-glucosyl-N-acylsphingosine (rxn02492_c0), EC 3.2.1.22
   H2O + D-Galactosyl-D-galactosyl-D-glucosyl-N-acylsphingosine -> Galactose + LacCer  (cytosol)
   Genes: BAABZL010000001_1_2352

6. a-galactosidase (stachyose) (rxn02596_c0), EC 3.2.1.22
   H2O + Stachyose -> Galactose + Melitose  (cytosol)
   Genes: BAABZL010000001_1_2352

7. Raffinose galactohydrolase (rxn00818_c0), EC 3.2.1.22
   H2O + Melitose -> Sucrose + Galactose  (cytosol)
   Genes: BAABZL010000001_1_2352

8. Raffinose galactohydrolase (rxn15140_c0), EC 3.2.1.22
   H2O + Melitose -> Sucrose + beta D-Galactose  (cytosol)
   Genes: BAABZL010000001_1_2352

9. Raffinose galactohydrolase (rxn15141_c0), EC 3.2.1.22
   H2O + Melitose -> Sucrose + alpha-D-Galactose  (cytosol)
   Genes: BAABZL010000001_1_2352

10. alpha-galactosidase, putative / melibiase, putative / alpha-D-galactoside galactohydrolase, putative (rxn02822_c0), EC 3.2.1.22
   H2O + Digalactosylceramide <-> Galactose + Cerebroside  (cytosol)
   Genes: BAABZL010000001_1_2352

11. alpha-galactosidase, putative / melibiase, putative / alpha-D-galactoside galactohydrolase, putative (rxn06701_c0), EC 3.2.1.22
   H2O + DGDG <-> Galactose + MGDG  (cytosol)
   Genes: BAABZL010000001_1_2352

12. rxn03838 (rxn03838_c0), EC 3.2.1.22
   H2O + Manninotriose -> Galactose + Melibiose  (cytosol)
   Genes: BAABZL010000001_1_2352

13. melibiose galactohydrolase (rxn00817_c0), EC 3.2.1.22
   H2O + Melibiose -> D-Glucose + Galactose  (cytosol)
   Genes: BAABZL010000001_1_2352

14. alpha-D-galactosidase (rxn15138_c0), EC 3.2.1.22
   H2O + Melibiose -> beta-D-Glucose + alpha-D-Galactose  (cytosol)
   Genes: BAABZL010000001_1_2352

15. melibiose galactohydrolase (rxn15139_c0), EC 3.2.1.22
   H2O + Melibiose -> ALPHA-D-GLUCOSE + alpha-D-Galactose  (cytosol)
   Genes: BAABZL010000001_1_2352

16. Digalactosylceramide galactohydrolase (rxn11587_c0), EC 3.2.1.22
   H2O + Digalactosylceramide -> Galactose + Cerebroside  (cytosol)
   Genes: BAABZL010000001_1_2352

17. Digalactosyl-diacylglycerol galactohydrolase (rxn11609_c0), EC 3.2.1.22
   H2O + DGDG -> Galactose + MGDG  (cytosol)
   Genes: BAABZL010000001_1_2352

18. Galactosylglycerol galactohydrolase (rxn15142_c0), EC 3.2.1.22
   H2O + Galactosylglycerol -> Glycerol + beta D-Galactose  (cytosol)
   Genes: BAABZL010000001_1_2352

19. Galactosylglycerol galactohydrolase (rxn15143_c0), EC 3.2.1.22
   H2O + Galactosylglycerol -> Glycerol + alpha-D-Galactose  (cytosol)
   Genes: BAABZL010000001_1_2352

20. 1-alpha-D-Galactosyl-myo-inositol galactohydrolase (rxn15152_c0), EC 3.2.1.22
   H2O + Galactinol -> L-Inositol + beta D-Galactose  (cytosol)
   Genes: BAABZL010000001_1_2352

21. 1-alpha-D-Galactosyl-myo-inositol galactohydrolase (rxn15153_c0), EC 3.2.1.22
   H2O + Galactinol -> L-Inositol + alpha-D-Galactose  (cytosol)
   Genes: BAABZL010000001_1_2352

22. Epimelibiose galactohydrolase (rxn15179_c0), EC 3.2.1.22
   H2O + Epimelibiose -> alpha-D-Galactose + ALPHA-D-MANNOSE  (cytosol)
   Genes: BAABZL010000001_1_2352

23. Melibiitol galactohydrolase (rxn15379_c0), EC 3.2.1.22
   H2O + Melibiitol -> Sorbitol + beta D-Galactose  (cytosol)
   Genes: BAABZL010000001_1_2352

24. Melibiitol galactohydrolase (rxn15380_c0), EC 3.2.1.22
   H2O + Melibiitol -> Sorbitol + alpha-D-Galactose  (cytosol)
   Genes: BAABZL010000001_1_2352

25. R03634 (rxn15417_c0), EC 3.2.1.22
   H2O + Stachyose -> Melitose + beta D-Galactose  (cytosol)
   Genes: BAABZL010000001_1_2352

26. R03634 (rxn15418_c0), EC 3.2.1.22
   H2O + Stachyose -> Melitose + alpha-D-Galactose  (cytosol)
   Genes: BAABZL010000001_1_2352

27. Digalactosylceramide galactohydrolase (rxn15444_c0), EC 3.2.1.22
   H2O + Digalactosylceramide -> beta D-Galactose + Cerebroside  (cytosol)
   Genes: BAABZL010000001_1_2352

28. Digalactosylceramide galactohydrolase (rxn15445_c0), EC 3.2.1.22
   H2O + Digalactosylceramide -> Cerebroside + alpha-D-Galactose  (cytosol)
   Genes: BAABZL010000001_1_2352

29. Digalactosyl-diacylglycerol galactohydrolase (rxn15468_c0), EC 3.2.1.22
   H2O + 2,3-Di-O-acyl-1-O-(6-O-alpha-D-galactosyl-beta-D-galactosyl)-D- glycerol -> beta D-Galactose + MGDG  (cytosol)
   Genes: BAABZL010000001_1_2352

30. Digalactosyl-diacylglycerol galactohydrolase (rxn15469_c0), EC 3.2.1.22
   H2O + 2,3-Di-O-acyl-1-O-(6-O-alpha-D-galactosyl-beta-D-galactosyl)-D- glycerol -> MGDG + alpha-D-Galactose  (cytosol)
   Genes: BAABZL010000001_1_2352

31. R05549 (rxn15541_c0), EC 3.2.1.22
   H2O + Manninotriose -> Melibiose + alpha-D-Galactose  (cytosol)
   Genes: BAABZL010000001_1_2352